Starch and sucrose metabolism in Trichormus variabilis ATCC 29413
Subsystem of Anabaena_variabilis_ATCC_29413_net_KBase_model (jackmeersman/ComputationalBiologyResearch), a genome-scale metabolic model of Trichormus variabilis ATCC 29413. It holds 12 reactions and 13 genes.
The model file names no subsystems; reactions are grouped by the subsystem or pathway that their identifiers have in BiGG, VMH, KEGG or MetaCyc, so a group may be only a fragment of its pathway.

1. maltose glucohydrolase, EC 3.2.1.20
   H2O + Maltose -> 2 D-Glucose  (cytosol_0)
   Genes: kb|g.472.peg.1480 or kb|g.472.peg.4889 or kb|g.472.peg.1102

2. Amylomaltase (maltotetraose), EC 2.4.1.25, 2.4.1.8, 3.2.1.20
   Maltose + Maltotetraose <-> D-Glucose + Maltopentaose  (cytosol_0)
   Genes: kb|g.472.peg.2229

3. alpha,alpha-Trehalose:orthophosphate beta-D-glucosyltransferase, EC 2.4.1.64
   Phosphate + TRHL <-> D-Glucose + beta-D-Glucose 1-phosphate  (cytosol_0)
   Genes: (kb|g.472.peg.3902 or kb|g.472.peg.5270) and (kb|g.472.peg.3902 or kb|g.472.peg.5270)

4. Maltose phosphate 1 beta D glucosyltransferase, EC 2.4.1.8
   Phosphate + Maltose <-> D-Glucose + beta-D-Glucose 1-phosphate  (cytosol_0)
   Genes: (kb|g.472.peg.3902 or kb|g.472.peg.5270) and (kb|g.472.peg.5270 or kb|g.472.peg.3902)

5. Amylomaltase (maltopentaose), EC 2.4.1.25, 2.4.1.8, 3.2.1.20
   Maltose + Maltopentaose <-> D-Glucose + Maltohexaose  (cytosol_0)
   Genes: kb|g.472.peg.2229

6. Amylomaltase (maltotriose), EC 2.4.1.25, 2.4.1.8, 3.2.1.20
   Maltose + Amylotriose <-> D-Glucose + Maltotetraose  (cytosol_0)
   Genes: kb|g.472.peg.2229

7. alpha,alpha-Trehalose glucohydrolase, EC 3.2.1.28
   H2O + TRHL <-> 2 D-Glucose  (cytosol_0)
   Genes: ((kb|g.472.peg.2213)) or ((kb|g.472.peg.2213))

8. beta-D-Glucose 1-phosphate 1,6-phosphomutase, EC 5.4.2.6
   beta-D-Glucose 1-phosphate <-> beta-D-Glucose 6-phosphate  (cytosol_0)
   Genes: ((kb|g.472.peg.3266 or kb|g.472.peg.2571)) or ((kb|g.472.peg.3266 or kb|g.472.peg.2571))

9. ATP alpha D glucose 1 phosphate adenylyltransferase, EC 2.7.7.27
   ATP + Glucose-1-phosphate <-> PPi + ADPglucose  (cytosol_0)
   Genes: kb|g.472.peg.2377

10. UDPglucuronate 4-epimerase, EC 5.1.3.6
   UDPglucuronate <-> UDPgalacturonate  (cytosol_0)
   Genes: kb|g.472.peg.4259

11. 3 phospho D glyceroyl phosphate alpha D glucose 1 phosphate 6 phosphotransferase, EC 2.7.1.106
   H+ + Glucose-1-phosphate + 1,3-Bisphospho-D-glycerate <-> 3-Phosphoglycerate + alpha-D-glucose-1,6-biphosphate  (cytosol_0)
   Genes: kb|g.472.peg.1722

12. CTP alpha D glucose 1 phosphate cytidylyltransferase, EC 2.7.7.33
   CTP + Glucose-1-phosphate <-> PPi + CDP-glucose  (cytosol_0)
   Genes: kb|g.472.peg.2336